Reactions with no subsystem in Ligilactobacillus salivarius (part 2 of 2)
Subsystem of Lactobacillus salivarius strain JCM 1045 (Tjmoutinho/Lactobacillus), a genome-scale metabolic model of Ligilactobacillus salivarius. It holds 274 reactions and 202 genes.

- NAD + D-mannitol-1-phosphate <=> NADH + H+ + D-fructose-6-phosphate in the cytosol. D-Mannitol-1-phosphate:NAD+ 5-oxidoreductase (EC 1.1.1.17), encoded by 1624__SBML_DOT4SBML_DOT__peg_._1300 or 1624__SBML_DOT4SBML_DOT__peg_._1300.
- D-mannose-6-phosphate <=> D-fructose-6-phosphate in the cytosol. D-mannose-6-phosphate aldose-ketose-isomerase (EC 5.3.1.8), encoded by 1624__SBML_DOT4SBML_DOT__peg_._1295.
- D-glucose-6-phosphate <=> D-fructose-6-phosphate in the cytosol. D-glucose-6-phosphate aldose-ketose-isomerase (EC 5.3.1.9), encoded by 1624__SBML_DOT4SBML_DOT__peg_._84.
- H2O + GA1 <=> Galactose + GA2 in the cytosol. Gal-beta1->3GalNAc-beta1->4Gal-beta1->4Glc-beta1->1'Cer galactohydrolase (EC 3.2.1.23), encoded by 1624__SBML_DOT4SBML_DOT__peg_._1918.
- ATP + Nucleoside phosphate <=> ADP + NDP in the cytosol. ATP:nucleoside-phosphate phosphotransferase (EC 2.7.4.4), encoded by 1624__SBML_DOT4SBML_DOT__peg_._227.
- 24 ATP + 24 D-Alanine + Myristoyllipoteichoic acid (n=24), linked, unsubstituted => 24 PPi + 24 AMP + 50 H+ + Myristoyllipoteichoic acid (n=24), linked, D-alanine substituted in the cytosol. myristoyl-lipoteichoic acid synthesis (n=24), unlinked, D-alanine substituted, encoded by 1624__SBML_DOT4SBML_DOT__peg_._515 or 1624__SBML_DOT4SBML_DOT__peg_._516.
- L-Serine + Homocysteine <=> H2O + Cystathionine in the cytosol. L-Serine hydro-lyase (adding homocysteine) (EC 4.2.1.22), encoded by 1624__SBML_DOT4SBML_DOT__peg_._1129 or 1624__SBML_DOT4SBML_DOT__peg_._1129.
- ATP + 1,2-Diacyl-sn-glycerol ditetradec-7-enoyl <=> ADP + 1,2-ditetradec-7-enoyl-sn-glycerol 3-phosphate in the cytosol. diacylglycerol kinase (n-C14:1) (EC 2.7.1.107), encoded by 1624__SBML_DOT4SBML_DOT__peg_._523.
- CTP + 1,2-ditetradec-7-enoyl-sn-glycerol 3-phosphate <=> PPi + H+ + CDP-1,2-ditetradec-7-enoylglycerol in the cytosol. CDP-diacylglycerol synthetase (n-C14:1) (EC 2.7.7.41), encoded by 1624__SBML_DOT4SBML_DOT__peg_._183.
- H2S2O3 + O-Acetyl-L-serine + trdrd => Acetate + H+ + Sulfite + L-Cysteine + trdox in the cytosol. O3-acetyl-L-serine:thiosulfate 2-amino-2-carboxyethyltransferase (reducing, L-cysteine-forming) (EC 2.5.1.47, 2.5.1.49), encoded by 1624__SBML_DOT4SBML_DOT__peg_._1407.
- NADP + Thiomorpholine 3-carboxylate <=> NADPH + H+ + 3,4-Dehydrothiomorpholine-3-carboxylate in the cytosol. thiomorpholine-3-carboxylate:NADP+ 5,6-oxidoreductase (EC 1.5.1.25), encoded by 1624__SBML_DOT4SBML_DOT__peg_._1182.
- NAD + Thiomorpholine 3-carboxylate <=> NADH + H+ + 3,4-Dehydrothiomorpholine-3-carboxylate in the cytosol. thiomorpholine-3-carboxylate:NAD+ 5,6-oxidoreductase (EC 1.5.1.25), encoded by 1624__SBML_DOT4SBML_DOT__peg_._1182.
- UDP-glucose + glucosyl-inner core oligosaccharide lipid A <=> UDP + galactosyl-glucosyl-inner core oligosaccharide lipid A in the cytosol. galactosyltransferase I (LPS core synthesis), encoded by 1624__SBML_DOT4SBML_DOT__peg_._1204.
- NADH + H+ + 2-Demethylmenaquinone 8 => NAD + 2-Demethylmenaquinol 8 in the cytosol. quinone reductase (EC 1.6.5.2, 1.6.5.3), encoded by 1624__SBML_DOT4SBML_DOT__peg_._1554 or 1624__SBML_DOT4SBML_DOT__peg_._1736 or 1624__SBML_DOT4SBML_DOT__peg_._651.
- CMP-N-acetylneuraminate + GD1a <=> CMP + H+ + GT1b in the cytosol. rxn03185 (EC 2.4.99.8), encoded by 1624__SBML_DOT4SBML_DOT__peg_._155.
- NAD + (R)-Mandelate <=> NADH + H+ + Benzoylformate in the cytosol. rxn02687 (EC 1.1.1.379, 1.2.1.-), encoded by 1624__SBML_DOT4SBML_DOT__peg_._1850.
- ATP + Volemulose <=> ADP + Sedoheptulose 1-phosphate in the cytosol. ATP:sedoheptulose 1-phosphotransferase (EC 2.7.1.3), encoded by 1624__SBML_DOT4SBML_DOT__peg_._1222.
- NADH + 2 H+ + Riboflavin <=> NAD + Reduced riboflavin in the cytosol. reduced-riboflavin:NAD+ oxidoreductase (EC 1.5.1.30, 1.5.1.41), encoded by 1624__SBML_DOT4SBML_DOT__peg_._152.
- H+ + ALCTT => CO2 + ACTN in the cytosol. 2-Acetolactate carboxy-lyase (EC 4.1.1.5), encoded by 1624__SBML_DOT4SBML_DOT__peg_._1792.
- NAD + TTP <=> NADP + H+ + dTDP in the cytosol. NAD kinase (dTTP) (EC 2.7.1.23), encoded by 1624__SBML_DOT4SBML_DOT__peg_._916.
- H2O + gly-pro-L => Glycine + L-Proline in the cytosol. methionyl aminopeptidase, encoded by 1624__SBML_DOT4SBML_DOT__peg_._881 or 1624__SBML_DOT4SBML_DOT__peg_._712.
- L-Lactate + Ubiquinone-8 => Pyruvate + Ubiquinol-8 in the cytosol. lactate oxidation (EC 1.1.2.3), encoded by 1624__SBML_DOT4SBML_DOT__peg_._1282 or 1624__SBML_DOT4SBML_DOT__peg_._333 or 1624__SBML_DOT4SBML_DOT__peg_._994.
- TPP + ALCTT <=> Pyruvate + 2-Hydroxyethyl-ThPP in the cytosol. 2-Acetolactate pyruvate-lyase (carboxylating) (EC 2.2.1.6), encoded by 1624__SBML_DOT4SBML_DOT__peg_._1791.
- CO2 + Pyruvate + SHCHC => 2-Oxoglutarate + H+ + Isochorismate in the cytosol. menaquinone biosynthesis protein-related (EC 2.5.1.64, 4.1.1.71, 4.1.3.-), no gene assigned.
- ATP + 1,2-Diisopentadecanoyl-sn-glycerol <=> ADP + 1,2-diisopentadecanoyl-sn-glycerol 3-phosphate in the cytosol. isopentadecanoyl-Diacylglycerol kinase (EC 2.7.1.107), encoded by 1624__SBML_DOT4SBML_DOT__peg_._523.
- CTP + 1,2-diisopentadecanoyl-sn-glycerol 3-phosphate <=> PPi + H+ + CDP-1,2-diisopentadecanoylglycerol in the cytosol. isopentadecanoyl-phosphatidate cytidylyltransferase (EC 2.7.7.41), encoded by 1624__SBML_DOT4SBML_DOT__peg_._183.
- H2O + H+ + Biuret <=> CO2 + NH3 + Urea in the cytosol. Biuret amidohydrolase (EC 3.5.1.84), encoded by 1624__SBML_DOT4SBML_DOT__peg_._1906 or 1624__SBML_DOT4SBML_DOT__peg_._332.
- ATP + 1,2-Diacyl-sn-glycerol dioctadec-11-enoyl <=> ADP + 1,2-dioctadec-11-enoyl-sn-glycerol 3-phosphate in the cytosol. diacylglycerol kinase (n-C18:1) (EC 2.7.1.107), encoded by 1624__SBML_DOT4SBML_DOT__peg_._523.
- CTP + 1,2-dioctadec-11-enoyl-sn-glycerol 3-phosphate <=> PPi + H+ + CDP-1,2-dioctadec-11-enoylglycerol in the cytosol. CDP-diacylglycerol synthetase (n-C18:1) (EC 2.7.7.41), encoded by 1624__SBML_DOT4SBML_DOT__peg_._183.
- ATP + 1,2-Diacyl-sn-glycerol dihexadecanoyl <=> ADP + 1,2-dihexadecanoyl-sn-glycerol 3-phosphate in the cytosol. diacylglycerol kinase (n-C16:0) (EC 2.7.1.107), encoded by 1624__SBML_DOT4SBML_DOT__peg_._523.
- CTP + 1,2-dihexadecanoyl-sn-glycerol 3-phosphate <=> PPi + H+ + CDP-1,2-dihexadecanoylglycerol in the cytosol. CDP-diacylglycerol synthetase (n-C16:0) (EC 2.7.7.41), encoded by 1624__SBML_DOT4SBML_DOT__peg_._183.
- 24 ATP + 24 D-Alanine + Isopentadecanoyllipoteichoic acid (n=24), linked, unsubstituted => 24 PPi + 24 AMP + 48 H+ + Isopentadecanoyllipoteichoic acid (n=24), linked, D-alanine substituted in the cytosol. isopentadecanoyl-lipoteichoic acid synthesis (n=24), unlinked, D-alanine substituted, encoded by 1624__SBML_DOT4SBML_DOT__peg_._515 or 1624__SBML_DOT4SBML_DOT__peg_._516.
- NADH + H+ + 14-methyl-trans-pentadec-2-enoyl-ACP => NAD + 14-methyl-pentadecanoyl-ACP in the cytosol. 14-methyl-trans-pentadec-2-enoyl-ACP:NAD+ oxidoreductase (A-specific) (EC 1.3.1.0), encoded by 1624__SBML_DOT4SBML_DOT__peg_._82.
- ATP + NH3 + Undecaprenyl-diphospho-N-acetylmuramoyl-(N-acetylglucosamine)-L-alanyl-D-glutamyl-L-lysyl-D-alanyl-D-alanine => ADP + Phosphate + H+ + Undecaprenyl-diphospho-N-acetylmuramoyl-(N-acetylglucosamine)-L-alanyl-D-glutaminyl-L-lysyl-D-alanyl-D-alanine in the cytosol. Undecaprenyl-diphospho-N-acetylmuramoyl-(N-acetylglucosamine)- (EC 6.3.1.2), encoded by 1624__SBML_DOT4SBML_DOT__peg_._176.
- NADH + H+ + 10-methyl-trans-undec-2-enoyl-ACP => NAD + 10-methyl-undecanoyl-ACP in the cytosol. 10-methyl-trans-undec-2-enoyl-ACP:NAD+ oxidoreductase (A-specific) (EC 1.3.1.0), encoded by 1624__SBML_DOT4SBML_DOT__peg_._82.
- Malonyl-acyl-carrierprotein- + 10-methyl-undecanoyl-ACP => CO2 + ACP + 12-methyl-3-oxo-tridecanoyl-ACP in the cytosol. 10-methyl-undecanoyl-ACP:malonyl-[acyl-carrier-protein] C-acyltransferase (decarboxylating) (EC 2.3.1.0), encoded by (1624__SBML_DOT4SBML_DOT__peg_._72 or 1624__SBML_DOT4SBML_DOT__peg_._869) and 1624__SBML_DOT4SBML_DOT__peg_._76.
- NADH + H+ + 6-methyl-trans-hept-2-enoyl-ACP => NAD + 6-methyl-heptanoyl-ACP in the cytosol. 6-methyl-trans-hept-2-enoyl-ACP:NAD+ oxidoreductase (A-specific) (EC 1.3.1.0), encoded by 1624__SBML_DOT4SBML_DOT__peg_._82.
- Malonyl-acyl-carrierprotein- + 6-methyl-heptanoyl-ACP => CO2 + ACP + 8-methyl-3-oxo-nonanoyl-ACP in the cytosol. 6-methyl-heptanoyl-ACP:malonyl-[acyl-carrier-protein] C-acyltransferase (decarboxylating) (EC 2.3.1.0), encoded by (1624__SBML_DOT4SBML_DOT__peg_._72 or 1624__SBML_DOT4SBML_DOT__peg_._869) and 1624__SBML_DOT4SBML_DOT__peg_._76.
- H+ + dATP + GMP <=> GDP + dADP in the cytosol. guanylate kinase (GMP:dATP), encoded by 1624__SBML_DOT4SBML_DOT__peg_._227.
- NAD + 5beta-Cholestane-3alpha,7alpha,26-triol <=> NADH + H+ + 3alpha,7alpha-Dihydroxy-5beta-cholestan-26-al in the cytosol. rxn03282 (EC 1.1.1.1), encoded by 1624__SBML_DOT4SBML_DOT__peg_._1412 or 1624__SBML_DOT4SBML_DOT__peg_._1471 or 1624__SBML_DOT4SBML_DOT__peg_._1585.
- => RNA transcription in the cytosol. RNA transcription, encoded by 1624__SBML_DOT4SBML_DOT__peg_._1020 and 1624__SBML_DOT4SBML_DOT__peg_._1148 and 1624__SBML_DOT4SBML_DOT__peg_._1149 and 1624__SBML_DOT4SBML_DOT__peg_._1802 and 1624__SBML_DOT4SBML_DOT__peg_._1803 and 1624__SBML_DOT4SBML_DOT__peg_._188 and 1624__SBML_DOT4SBML_DOT__peg_._243 and 1624__SBML_DOT4SBML_DOT__peg_._537 and 1624__SBML_DOT4SBML_DOT__peg_._8.
- alpha-D-Hexose 1-phosphate <=> alpha-D-Hexose 6-phosphate in the cytosol. alpha-D-Hexose 1-phosphate 1,6-phosphomutase (EC 5.4.2.2), encoded by 1624__SBML_DOT4SBML_DOT__peg_._891.
- Acetyl-CoA + Maltose => CoA + Acetyl-maltose in the cytosol. Acetyl-CoA:maltose O-acetyltransferase (EC 2.3.1.79), encoded by 1624__SBML_DOT4SBML_DOT__peg_._555.
- 24 ATP + 24 D-Alanine + Isotetradecanoyllipoteichoic acid (n=24), linked, unsubstituted => 24 PPi + 24 AMP + 48 H+ + Isotetradecanoyllipoteichoic acid (n=24), linked, D-alanine substituted in the cytosol. isotetradecanoyl-lipoteichoic acid synthesis (n=24), unlinked, D-alanine substituted, encoded by 1624__SBML_DOT4SBML_DOT__peg_._515 or 1624__SBML_DOT4SBML_DOT__peg_._516.
- H2O + Ala-Leu => L-Alanine + L-Leucine in the cytosol. aminopeptidase (EC 3.4.13.18), encoded by 1624__SBML_DOT4SBML_DOT__peg_._881 or 1624__SBML_DOT4SBML_DOT__peg_._712.
- NAD + Secondary alcohol <=> NADH + H+ + Ketone in the cytosol. Secondary_alcohol:NAD+ oxidoreductase (EC 1.1.1.1), encoded by 1624__SBML_DOT4SBML_DOT__peg_._1412 or 1624__SBML_DOT4SBML_DOT__peg_._1471 or 1624__SBML_DOT4SBML_DOT__peg_._1585.
- => Protein biosynthesis in the cytosol. Protein biosynthesis, encoded by (1624__SBML_DOT4SBML_DOT__peg_._1033 or 1624__SBML_DOT4SBML_DOT__peg_._1557) and (1624__SBML_DOT4SBML_DOT__peg_._166 or 1624__SBML_DOT4SBML_DOT__peg_._855) and 1624__SBML_DOT4SBML_DOT__peg_._1013 and 1624__SBML_DOT4SBML_DOT__peg_._1014 and 1624__SBML_DOT4SBML_DOT__peg_._1019 and 1624__SBML_DOT4SBML_DOT__peg_._1021 and 1624__SBML_DOT4SBML_DOT__peg_._1022 and 1624__SBML_DOT4SBML_DOT__peg_._1023 and 1624__SBML_DOT4SBML_DOT__peg_._1027 and 1624__SBML_DOT4SBML_DOT__peg_._1028 and 1624__SBML_DOT4SBML_DOT__peg_._1029 and 1624__SBML_DOT4SBML_DOT__peg_._1030 and 1624__SBML_DOT4SBML_DOT__peg_._1031 and 1624__SBML_DOT4SBML_DOT__peg_._1032 and 1624__SBML_DOT4SBML_DOT__peg_._1034 and 1624__SBML_DOT4SBML_DOT__peg_._1035 and 1624__SBML_DOT4SBML_DOT__peg_._1036 and 1624__SBML_DOT4SBML_DOT__peg_._1037 and 1624__SBML_DOT4SBML_DOT__peg_._1038 and 1624__SBML_DOT4SBML_DOT__peg_._1039 and 1624__SBML_DOT4SBML_DOT__peg_._1040 and 1624__SBML_DOT4SBML_DOT__peg_._1041 and 1624__SBML_DOT4SBML_DOT__peg_._1042 and 1624__SBML_DOT4SBML_DOT__peg_._1043 and 1624__SBML_DOT4SBML_DOT__peg_._1044 and 1624__SBML_DOT4SBML_DOT__peg_._1045 and 1624__SBML_DOT4SBML_DOT__peg_._1046 and 1624__SBML_DOT4SBML_DOT__peg_._1047 and 1624__SBML_DOT4SBML_DOT__peg_._116 and 1624__SBML_DOT4SBML_DOT__peg_._118 and 1624__SBML_DOT4SBML_DOT__peg_._119 and 1624__SBML_DOT4SBML_DOT__peg_._129 and 1624__SBML_DOT4SBML_DOT__peg_._133 and 1624__SBML_DOT4SBML_DOT__peg_._1425 and 1624__SBML_DOT4SBML_DOT__peg_._16 and 1624__SBML_DOT4SBML_DOT__peg_._1794 and 1624__SBML_DOT4SBML_DOT__peg_._18 and 1624__SBML_DOT4SBML_DOT__peg_._1805 and 1624__SBML_DOT4SBML_DOT__peg_._1806 and 1624__SBML_DOT4SBML_DOT__peg_._1826 and 1624__SBML_DOT4SBML_DOT__peg_._1834 and 1624__SBML_DOT4SBML_DOT__peg_._1886 and 1624__SBML_DOT4SBML_DOT__peg_._231 and 1624__SBML_DOT4SBML_DOT__peg_._237 and 1624__SBML_DOT4SBML_DOT__peg_._248 and 1624__SBML_DOT4SBML_DOT__peg_._254 and 1624__SBML_DOT4SBML_DOT__peg_._320 and 1624__SBML_DOT4SBML_DOT__peg_._321 and 1624__SBML_DOT4SBML_DOT__peg_._360 and 1624__SBML_DOT4SBML_DOT__peg_._373 and 1624__SBML_DOT4SBML_DOT__peg_._384 and 1624__SBML_DOT4SBML_DOT__peg_._432 and 1624__SBML_DOT4SBML_DOT__peg_._433 and 1624__SBML_DOT4SBML_DOT__peg_._478 and 1624__SBML_DOT4SBML_DOT__peg_._479 and 1624__SBML_DOT4SBML_DOT__peg_._539 and 1624__SBML_DOT4SBML_DOT__peg_._540 and 1624__SBML_DOT4SBML_DOT__peg_._578 and 1624__SBML_DOT4SBML_DOT__peg_._580 and 1624__SBML_DOT4SBML_DOT__peg_._63 and 1624__SBML_DOT4SBML_DOT__peg_._669 and 1624__SBML_DOT4SBML_DOT__peg_._700 and 1624__SBML_DOT4SBML_DOT__peg_._705 and 1624__SBML_DOT4SBML_DOT__peg_._739 and 1624__SBML_DOT4SBML_DOT__peg_._850 and 1624__SBML_DOT4SBML_DOT__peg_._851 and 1624__SBML_DOT4SBML_DOT__peg_._859 and 1624__SBML_DOT4SBML_DOT__peg_._860 and 1624__SBML_DOT4SBML_DOT__peg_._9 and 1624__SBML_DOT4SBML_DOT__peg_._975 and 1624__SBML_DOT4SBML_DOT__peg_._976 and 1624__SBML_DOT4SBML_DOT__peg_._977 and 1624__SBML_DOT4SBML_DOT__peg_._982 and 1624__SBML_DOT4SBML_DOT__peg_._987 and 1624__SBML_DOT4SBML_DOT__peg_._997.
- ATP + 1,2-Diisohexadecanoyl-sn-glycerol <=> ADP + 1,2-diisohexadecanoyl-sn-glycerol 3-phosphate in the cytosol. isohexadecanoyl-Diacylglycerol kinase (EC 2.7.1.107), encoded by 1624__SBML_DOT4SBML_DOT__peg_._523.
- CTP + 1,2-diisohexadecanoyl-sn-glycerol 3-phosphate <=> PPi + H+ + CDP-1,2-diisohexadecanoylglycerol in the cytosol. isohexadecanoyl-phosphatidate cytidylyltransferase (EC 2.7.7.41), encoded by 1624__SBML_DOT4SBML_DOT__peg_._183.
- 24 ATP + 24 D-Alanine + Palmitoyllipoteichoic acid (n=24), linked, unsubstituted => 24 PPi + 24 AMP + 48 H+ + Palmitoyllipoteichoic acid (n=24), linked, D-alanine substituted in the cytosol. palmitoyl-lipoteichoic acid synthesis (n=24), unlinked, D-alanine substituted, encoded by 1624__SBML_DOT4SBML_DOT__peg_._515 or 1624__SBML_DOT4SBML_DOT__peg_._516.
- 24 ATP + 24 D-Alanine + Isohexadecanoyllipoteichoic acid (n=24), linked, unsubstituted => 24 PPi + 24 AMP + 48 H+ + Isohexadecanoyllipoteichoic acid (n=24), linked, D-alanine substituted in the cytosol. isohexadecanoyl-lipoteichoic acid synthesis (n=24), unlinked, D-alanine substituted, encoded by 1624__SBML_DOT4SBML_DOT__peg_._515 or 1624__SBML_DOT4SBML_DOT__peg_._516.
- UDP-glucosamine <=> UDP-galactosamine in the cytosol. UDPglucosamine 4-epimerase (EC 5.1.3.16), encoded by 1624__SBML_DOT4SBML_DOT__peg_._1185 or 1624__SBML_DOT4SBML_DOT__peg_._1923 or 1624__SBML_DOT4SBML_DOT__peg_._591.
- H2O + 1,3-Bisphospho-D-glycerate => Phosphate + H+ + 3-Phosphoglycerate in the cytosol. 3-Phospho-D-glyceroyl phosphate phosphohydrolase (EC 3.6.1.7), encoded by 1624__SBML_DOT4SBML_DOT__peg_._144.
- H2O + Arbutin-6P <=> D-glucose-6-phosphate + Quinol in the cytosol. Arbutin 6-phosphate glucohydrolase (EC 3.2.1.86), encoded by 1624__SBML_DOT4SBML_DOT__peg_._1327 or 1624__SBML_DOT4SBML_DOT__peg_._1575.
- H2O + Salicin-6P => D-glucose-6-phosphate + Saligenin in the cytosol. 6-phospho-beta-glucosidase, encoded by 1624__SBML_DOT4SBML_DOT__peg_._1327 or 1624__SBML_DOT4SBML_DOT__peg_._1575.
- ATP + Phycite <=> ADP + D-Erythritol 4-phosphate in the cytosol. ATP:erythritol 4-phosphotransferase (EC 2.7.1.27), encoded by 1624__SBML_DOT4SBML_DOT__peg_._1703.
- hexadecanoyl-acp + Malonyl-acyl-carrierprotein- => CO2 + ACP + 3-Oxooctodecanoyl-ACP in the cytosol. 3-Oxooctodecanoyl-ACP:malonyl-[acyl-carrier-protein] C-acyltransferase (decarboxylating) (EC 2.3.1.0), encoded by (1624__SBML_DOT4SBML_DOT__peg_._72 or 1624__SBML_DOT4SBML_DOT__peg_._869) and 1624__SBML_DOT4SBML_DOT__peg_._76.
- H2O + 5-Hydroxyisourate => CO2 + H+ + (R)-Allantoin in the cytosol. rxn04132, no gene assigned.
- ATP + Viomycin <=> ADP + H+ + O-Phosphoviomycin in the cytosol. ATP:viomycin O-phosphotransferase (EC 2.7.1.103), encoded by 1624__SBML_DOT4SBML_DOT__peg_._523.
- ATP + 1,2-Dianteisopentadecanoyl-sn-glycerol <=> ADP + 1,2-dianteisopentadecanoyl-sn-glycerol 3-phosphate in the cytosol. anteisopentadecanoyl-Diacylglycerol kinase (EC 2.7.1.107), encoded by 1624__SBML_DOT4SBML_DOT__peg_._523.
- CTP + 1,2-dianteisopentadecanoyl-sn-glycerol 3-phosphate <=> PPi + H+ + CDP-1,2-dianteisopentadecanoylglycerol in the cytosol. anteisopentadecanoyl-phosphatidate cytidylyltransferase (EC 2.7.7.41), encoded by 1624__SBML_DOT4SBML_DOT__peg_._183.
- 24 ATP + 24 D-Alanine + Anteisopentadecanoyllipoteichoic acid (n=24), linked, unsubstituted => 24 PPi + 24 AMP + 47 H+ + Anteisopentadecanoyllipoteichoic acid (n=24), linked, D-alanine substituted in the cytosol. anteisopentadecanoyl-lipoteichoic acid synthesis (n=24), unlinked, D-alanine substituted, encoded by 1624__SBML_DOT4SBML_DOT__peg_._515 or 1624__SBML_DOT4SBML_DOT__peg_._516.
- ATP + Protein histidine <=> ADP + H+ + Protein N-pros-phosphohistidine in the cytosol. ATP:protein-L-histidine N(pi)-phosphotransferase (EC 2.7.13.1), encoded by 1624__SBML_DOT4SBML_DOT__peg_._743 or 1624__SBML_DOT4SBML_DOT__peg_._939.
- L-Serine + Selenohomocysteine <=> H2O + Selenocystathionine in the cytosol. L-Serine hydro-lyase (adding homocysteine) (EC 4.2.1.22), encoded by 1624__SBML_DOT4SBML_DOT__peg_._1129.
- CMP-N-acetylneuraminate + GM2 <=> CMP + H+ + GD2 in the cytosol. rxn06750 (EC 2.4.99.8), encoded by 1624__SBML_DOT4SBML_DOT__peg_._155.
- NADH + H+ + 4-methyl-trans-pent-2-enoyl-ACP => NAD + 4-methyl-pentanoyl-ACP in the cytosol. 4-methyl-trans-pent-2-enoyl-ACP:NAD+ oxidoreductase (A-specific) (EC 1.3.1.0), encoded by 1624__SBML_DOT4SBML_DOT__peg_._82.
- Malonyl-acyl-carrierprotein- + 4-methyl-pentanoyl-ACP => CO2 + ACP + 6-methyl-3-oxo-heptanoyl-ACP in the cytosol. 4-methyl-pentanoyl-ACP:malonyl-[acyl-carrier-protein] C-acyltransferase (decarboxylating) (EC 2.3.1.0), encoded by (1624__SBML_DOT4SBML_DOT__peg_._72 or 1624__SBML_DOT4SBML_DOT__peg_._869) and 1624__SBML_DOT4SBML_DOT__peg_._76.
- NADH + H+ + 12-methyl-trans-tridec-2-enoyl-ACP => NAD + 12-methyl-tridecanoyl-ACP in the cytosol. 12-methyl-trans-tridec-2-enoyl-ACP:NAD+ oxidoreductase (A-specific) (EC 1.3.1.0), encoded by 1624__SBML_DOT4SBML_DOT__peg_._82.
- Malonyl-acyl-carrierprotein- + 12-methyl-tridecanoyl-ACP => CO2 + ACP + 14-methyl-3-oxo-pentadecanoyl-ACP in the cytosol. 12-methyl-tridecanoyl-ACP:malonyl-[acyl-carrier-protein] C-acyltransferase (decarboxylating) (EC 2.3.1.0), encoded by (1624__SBML_DOT4SBML_DOT__peg_._72 or 1624__SBML_DOT4SBML_DOT__peg_._869) and 1624__SBML_DOT4SBML_DOT__peg_._76.
- Protein serine <=> [Protein]-D-serine in the cytosol. [Protein]-L-serine epimerase (EC 5.1.1.16), encoded by 1624__SBML_DOT4SBML_DOT__peg_._457.
- CMP-N-acetylneuraminate + alpha-N-Acetylneuraminyl-2,3-beta-D-galactosyl-R <=> CMP + H+ + alpha-N-Acetylneuraminyl-2,8-alpha-N-acetylneuraminyl-2,3-beta-D- galactosyl-R in the cytosol. CMP-N-acetylneuraminate:alpha-N-acetylneuraminyl-2,3-beta-D-galactoside alpha-2,8-N-acetylneuraminyltransferase (EC 2.4.99.8), encoded by 1624__SBML_DOT4SBML_DOT__peg_._155.
- H2O + S-Methyl-3-phospho-1-thio-D-glycerate <=> Phosphate + H+ + S-Methyl-1-thio-D-glycerate in the cytosol. S-Methyl-3-phospho-1-thio-D-glycerate phosphohydrolase (EC 3.1.3.14), encoded by 1624__SBML_DOT4SBML_DOT__peg_._1180.
- 3-Lysolecithin <=> 2-Lysolecithin in the cytosol. Lysolecithin 2,3-acylmutase (EC 5.4.1.1), encoded by 1624__SBML_DOT4SBML_DOT__peg_._774 or 1624__SBML_DOT4SBML_DOT__peg_._806.
- NAD + 3-Hydroxyisobutyrate <=> NADH + H+ + 3-Oxo-2-methylpropanoate in the cytosol. 3-Hydroxy-2-methylpropanoate:NAD+ oxidoreductase (EC 1.1.1.31), encoded by 1624__SBML_DOT4SBML_DOT__peg_._1738.
- NAD + Dihydrolipoamide <=> NADH + H+ + Lipoamide in the cytosol. Dihydrolipoamide:NAD+ oxidoreductase (EC 1.8.1.4), encoded by 1624__SBML_DOT4SBML_DOT__peg_._1761 or 1624__SBML_DOT4SBML_DOT__peg_._946.
- ATP + 1,2-Diacyl-sn-glycerol didodecanoyl <=> ADP + 1,2-didodecanoyl-sn-glycerol 3-phosphate in the cytosol. diacylglycerol kinase (n-C12:0) (EC 2.7.1.107), encoded by 1624__SBML_DOT4SBML_DOT__peg_._523.
- CTP + 1,2-didodecanoyl-sn-glycerol 3-phosphate <=> PPi + H+ + CDP-1,2-didodecanoylglycerol in the cytosol. CDP-diacylglycerol synthetase (n-C12:0) (EC 2.7.7.41), encoded by 1624__SBML_DOT4SBML_DOT__peg_._183.
- H2O + cellobiose 6-phoshate => D-Glucose + D-glucose-6-phosphate in the cytosol. 6-phospho-beta-D-glucosyl-(1->4)-D-glucose 6-phosphoglucohydrolase (EC 3.2.1.86), encoded by (1624__SBML_DOT4SBML_DOT__peg_._1327 or 1624__SBML_DOT4SBML_DOT__peg_._1575) or (1624__SBML_DOT4SBML_DOT__peg_._1327 or 1624__SBML_DOT4SBML_DOT__peg_._1575).
- NADH + H+ + 8-methyl-trans-non-2-enoyl-ACP => NAD + 8-methyl-nonanoyl-ACP in the cytosol. 8-methyl-trans-non-2-enoyl-ACP:NAD+ oxidoreductase (A-specific) (EC 1.3.1.0), encoded by 1624__SBML_DOT4SBML_DOT__peg_._82.
- Malonyl-acyl-carrierprotein- + 8-methyl-nonanoyl-ACP => CO2 + ACP + 10-methyl-3-oxo-undecanoyl-ACP in the cytosol. 8-methyl-nonanoyl-ACP:malonyl-[acyl-carrier-protein] C-acyltransferase (decarboxylating) (EC 2.3.1.0), encoded by (1624__SBML_DOT4SBML_DOT__peg_._72 or 1624__SBML_DOT4SBML_DOT__peg_._869) and 1624__SBML_DOT4SBML_DOT__peg_._76.
- ATP + NH3 + Undecaprenyl-diphospho-N-acetylmuramoyl--N-acetylglucosamine-L-ala-D-glu-meso-2-6-diaminopimeloyl-D-ala-D-ala => ADP + Phosphate + H+ + Undecaprenyl-diphospho-N-acetylmuramoyl-(N-acetylglucosamine)-L-alanyl-D-glutaminyl-meso-2,6-diaminopimeloyl-D-alanyl-D-alanine in the cytosol. Undecaprenyl-diphospho-N-acetylmuramoyl-(N-acetylglucosamine)- (EC 6.3.1.2), encoded by 1624__SBML_DOT4SBML_DOT__peg_._176.
- AMP + Triphosphate <=> ADP + PPi in the cytosol. adenylate kinase (Inorganic triphosphate), encoded by 1624__SBML_DOT4SBML_DOT__peg_._1025.
- H2O + 5-Hydroxyisourate => CO2 + H+ + Allantoin in the cytosol. rxn04133, no gene assigned.
- H2O + Acetamide => NH3 + Acetate in the cytosol. Acetamide amidohydrolase (EC 3.5.1.4), encoded by 1624__SBML_DOT4SBML_DOT__peg_._1538.
- H2O2 + trdrd => 2 H2O + trdox in the cytosol. hydrogen peroxide reductase (thioredoxin) (EC 1.11.1.-), encoded by Thioredoxin or Thioredoxin.
- NADH + H+ + trans-Octodec-2-enoyl-ACP => NAD + Octodecanoyl-ACP in the cytosol. trans-Octodec-2-enoyl-ACP:NAD+ oxidoreductase (A-specific) (EC 1.3.1.0), encoded by 1624__SBML_DOT4SBML_DOT__peg_._82.
- ATP + 1,2-Diisotetradecanoyl-sn-glycerol <=> ADP + 1,2-diisotetradecanoyl-sn-glycerol 3-phosphate in the cytosol. isotetradecanoyl-Diacylglycerol kinase (EC 2.7.1.107), encoded by 1624__SBML_DOT4SBML_DOT__peg_._523.
- CTP + 1,2-diisotetradecanoyl-sn-glycerol 3-phosphate <=> PPi + H+ + CDP-1,2-diisotetradecanoylglycerol in the cytosol. isotetradecanoyl-phosphatidate cytidylyltransferase (EC 2.7.7.41), encoded by 1624__SBML_DOT4SBML_DOT__peg_._183.
- CMP-N-acetylneuraminate + GM1 <=> CMP + H+ + GD1b in the cytosol. rxn06759 (EC 2.4.99.8), encoded by 1624__SBML_DOT4SBML_DOT__peg_._155.
- ATP + 1,2-Diacyl-sn-glycerol ditetradecanoyl <=> ADP + 1,2-ditetradecanoyl-sn-glycerol 3-phosphate in the cytosol. diacylglycerol kinase (n-C14:0) (EC 2.7.1.107), encoded by 1624__SBML_DOT4SBML_DOT__peg_._523.
- CTP + 1,2-ditetradecanoyl-sn-glycerol 3-phosphate <=> PPi + H+ + CDP-1,2-ditetradecanoylglycerol in the cytosol. CDP-diacylglycerol synthetase (n-C14:0) (EC 2.7.7.41), encoded by 1624__SBML_DOT4SBML_DOT__peg_._183.
- 2-Dehydropantoate <=> Formaldehyde + 3-Methyl-2-oxobutanoate in the cytosol. 2-dehydropantoate formaldehyde-lyase (3-methyl-2-oxobutanoate-forming) (EC 2.1.2.11, 4.1.2.12), encoded by 1624__SBML_DOT4SBML_DOT__peg_._353.
- NAD + Formaldehyde + Mycothiol <=> NADH + H+ + S-Formylmycothiol in the cytosol. formaldehyde:NAD+ oxidoreductase (mycothiol-formylating) (EC 1.2.1.-, 1.2.1.66), encoded by 1624__SBML_DOT4SBML_DOT__peg_._1850.
- ATP + 1,2-Diacyl-sn-glycerol dihexadec-9-enoyl <=> ADP + 1,2-dihexadec-9-enoyl-sn-glycerol 3-phosphate in the cytosol. diacylglycerol kinase (n-C16:1) (EC 2.7.1.107), encoded by 1624__SBML_DOT4SBML_DOT__peg_._523.
- CTP + 1,2-dihexadec-9-enoyl-sn-glycerol 3-phosphate <=> PPi + H+ + CDP-1,2-dihexadec-9-enoylglycerol in the cytosol. CDP-diacylglycerol synthetase (n-C16:1) (EC 2.7.7.41), encoded by 1624__SBML_DOT4SBML_DOT__peg_._183.
- UDP-glucose + 1,2-Diacyl-sn-glycerol dioctadecanoyl => UDP + Monoglucosyl-1,2 distearoylglycerol in the cytosol. stearoyl-UDP-glucosyltransferase (monoglucosyl), no gene assigned.
- UDP-glucose + Monoglucosyl-1,2 distearoylglycerol => UDP + Diglucosyl-1,2 distearoylglycerol in the cytosol. stearoyl-UDP-glucosyltransferase (diglucosyl), no gene assigned.
- 24 CDPglycerol + Diglucosyl-1,2 distearoylglycerol => 24 CMP + 24 H+ + Stearoyllipoteichoic acid (n=24), linked, unsubstituted in the cytosol. stearoyl-lipoteichoic acid synthesis (n=24), linked, unsubstituted (EC 2.7.8.12), no gene assigned.
- 24 ATP + 24 D-Alanine + Stearoyllipoteichoic acid (n=24), linked, unsubstituted => 24 PPi + 24 AMP + 48 H+ + Stearoyllipoteichoic acid (n=24), linked, D-alanine substituted in the cytosol. stearoyl-lipoteichoic acid synthesis (n=24), unlinked, D-alanine substituted, encoded by 1624__SBML_DOT4SBML_DOT__peg_._515 or 1624__SBML_DOT4SBML_DOT__peg_._516.
- 24 UDP-glucose + Stearoyllipoteichoic acid (n=24), linked, unsubstituted => 24 UDP + Stearoyllipoteichoic acid (n=24), linked, glucose substituted in the cytosol. stearoyl-lipoteichoic acid synthesis (n=24), linked, glucose substituted (EC 2.4.1.52), no gene assigned.
- 24 UDP-N-acetylglucosamine + Stearoyllipoteichoic acid (n=24), linked, unsubstituted => 24 UDP + Stearoyllipoteichoic acid (n=24), linked, N-acetyl-D-glucosamine in the cytosol. stearoyl-lipoteichoic acid synthesis (n=24), linked, N-acetylglucosamine substituted (EC 2.7.8.-), no gene assigned.
- UDP-glucose + 1,2-Dianteisoheptadecanoyl-sn-glycerol => UDP + Monoglucosyl-1,2 dianteisoheptadecanoylglycerol in the cytosol. anteisoheptadecanoyl-UDP-glucosyltransferase (monoglucosyl), no gene assigned.
- UDP-glucose + Monoglucosyl-1,2 dianteisoheptadecanoylglycerol => UDP + Diglucosyl-1,2 dianteisoheptadecanoylglycerol in the cytosol. anteisoheptadecanoyl-UDP-glucosyltransferase (diglucosyl), no gene assigned.
- 24 CDPglycerol + Diglucosyl-1,2 dianteisoheptadecanoylglycerol => 24 CMP + 24 H+ + Anteisoheptadecanoyllipoteichoic acid (n=24), linked, unsubstituted in the cytosol. anteisoheptadecanoyl-lipoteichoic acid synthesis (n=24), linked, unsubstituted (EC 2.7.8.12), no gene assigned.
- 24 ATP + 24 D-Alanine + Anteisoheptadecanoyllipoteichoic acid (n=24), linked, unsubstituted => 24 PPi + 24 AMP + 48 H+ + Anteisoheptadecanoyllipoteichoic acid (n=24), linked, D-alanine substituted in the cytosol. anteisoheptadecanoyl-lipoteichoic acid synthesis (n=24), unlinked, D-alanine substituted, encoded by 1624__SBML_DOT4SBML_DOT__peg_._515 or 1624__SBML_DOT4SBML_DOT__peg_._516.
- 24 UDP-N-acetylglucosamine + Anteisoheptadecanoyllipoteichoic acid (n=24), linked, unsubstituted => 24 UDP + Anteisoheptadecanoyllipoteichoic acid (n=24), linked, N-acetyl-D-glucosamine in the cytosol. anteisoheptadecanoyl-lipoteichoic acid synthesis (n=24), linked, N-acetylglucosamine substituted (EC 2.7.8.-), no gene assigned.
- 24 UDP-glucose + Anteisoheptadecanoyllipoteichoic acid (n=24), linked, unsubstituted => 24 UDP + Anteisoheptadecanoyllipoteichoic acid (n=24), linked, glucose substituted in the cytosol. anteisoheptadecanoyl-lipoteichoic acid synthesis (n=24), linked, glucose substituted (EC 2.4.1.52), no gene assigned.
- H2O + 30 UDP-glucose + 30 UDP-N-acetyl-D-galactosamine => 30 UDP + 30 H+ + 30 UMP + tcam in the cytosol. TECA4S, no gene assigned.
- O2 + 2-Octaprenyl-6-methoxyphenol => H2O + 2-Octaprenyl-6-methoxy-1,4-benzoquinone in the cytosol. 2-octaprenyl-6-methoxyphenol hydroxylase, no gene assigned.
- H2O + NAD + Squalene 2,3-oxide => NADH + O2 + H+ + Supraene in the cytosol. Squalene epoxidase, endoplasmic reticular (NAD), no gene assigned.
- H+ + Glycerophosphoethanolamine + ocdca => H2O + 2-Acyl-sn-glycero-3-phosphoethanolamine (n-C18:0) in the cytosol. Lysophospholipase L2 (2-acylglycerophosphoethanolamine, n-C18:0) (EC 3.1.1.5), no gene assigned.
- H+ + ocdca + 2-Acyl-sn-glycero-3-phosphoethanolamine (n-C18:0) => H2O + phosphatidylethanolamine dioctadecanoyl in the cytosol. Phospholipase A1 (phosphatidylethanolamine, n-C18:0) (periplasm) (EC 3.1.1.32), no gene assigned.
- O2 + 2 2-Octaprenylphenol => 2 2-Octaprenyl-6-hydroxyphenol in the cytosol. 2-octaprenylphenol hydroxylase, no gene assigned.
- UDP-glucose + 1,2-Diisoheptadecanoyl-sn-glycerol => UDP + Monoglucosyl-1,2 diisoheptadecanoylglycerol in the cytosol. isoheptadecanoyl-UDP-glucosyltransferase (monoglucosyl), no gene assigned.
- UDP-glucose + Monoglucosyl-1,2 diisoheptadecanoylglycerol => UDP + Diglucosyl-1,2 diisoheptadecanoylglycerol in the cytosol. isoheptadecanoyl-UDP-glucosyltransferase (diglucosyl), no gene assigned.
- 24 CDPglycerol + Diglucosyl-1,2 diisoheptadecanoylglycerol => 24 CMP + 24 H+ + Isoheptadecanoyllipoteichoic acid (n=24), linked, unsubstituted in the cytosol. isoheptadecanoyl-lipoteichoic acid synthesis (n=24), linked, unsubstituted (EC 2.7.8.12), no gene assigned.
- 24 ATP + 24 D-Alanine + Isoheptadecanoyllipoteichoic acid (n=24), linked, unsubstituted => 24 PPi + 24 AMP + 48 H+ + Isoheptadecanoyllipoteichoic acid (n=24), linked, D-alanine substituted in the cytosol. isoheptadecanoyl-lipoteichoic acid synthesis (n=24), unlinked, D-alanine substituted, encoded by 1624__SBML_DOT4SBML_DOT__peg_._515 or 1624__SBML_DOT4SBML_DOT__peg_._516.
- 24 UDP-N-acetylglucosamine + Isoheptadecanoyllipoteichoic acid (n=24), linked, unsubstituted => 24 UDP + Isoheptadecanoyllipoteichoic acid (n=24), linked, N-acetyl-D-glucosamine in the cytosol. isoheptadecanoyl-lipoteichoic acid synthesis (n=24), linked, N-acetylglucosamine substituted (EC 2.7.8.-), no gene assigned.
- 24 UDP-glucose + Isoheptadecanoyllipoteichoic acid (n=24), linked, unsubstituted => 24 UDP + Isoheptadecanoyllipoteichoic acid (n=24), linked, glucose substituted in the cytosol. isoheptadecanoyl-lipoteichoic acid synthesis (n=24), linked, glucose substituted (EC 2.4.1.52), no gene assigned.
- 2 H2O + 2 Tiglyl-CoA => O2 + 2 2-Methylbutyryl-CoA in the cytosol. (S)-2-methylbutanoyl-CoA:oxygen 2,3-oxidoreductase (EC 1.3.99.2), no gene assigned.
- H+ + ocdca + Glycerophosphoglycerol => H2O + 1-Acyl-sn-glycero-3-phosphoglycerol octadecanoyl in the cytosol. Lysophospholipase L1 (2-acylglycerophosphoglycerol, n-C18:0) (periplasm) (EC 3.1.1.5), no gene assigned.
- H+ + ocdca + 1-Acyl-sn-glycero-3-phosphoglycerol octadecanoyl => H2O + Phosphatidylglycerol dioctadecanoyl in the cytosol. Phospholipase A2 (phosphatidylglycerol, n-C18:0) (periplasm) (EC 3.1.1.4), no gene assigned.
- 2 Phosphatidylglycerol dioctadecanoyl => Glycerol + Stearoylcardiolipin (B. subtilis) in the cytosol. stearoyl-cardiolipin synthase, no gene assigned.
- 45 CDPglycerol + N-Acetyl-beta-D-mannosaminyl-1,4-N-acetyl-D- glucosaminyldiphosphoundecaprenol => 45 CMP + 45 H+ + Prenol-45n teichoic acid in the cytosol. CDP-glycerol:poly(glycerophosphate) glycerophosphotransferase (EC 2.7.8.12), no gene assigned.
- 45 ATP + 45 D-Alanine + Prenol-45n teichoic acid => 45 PPi + 45 AMP + 90 H+ + Prenol-45n teichoic acid-alanine substituted in the cytosol. D-alanine-poly(phosphoribitol) ligase (EC 6.1.1.13), encoded by (1624__SBML_DOT4SBML_DOT__peg_._515 or 1624__SBML_DOT4SBML_DOT__peg_._516) and 1624__SBML_DOT4SBML_DOT__peg_._518 and 1624__SBML_DOT4SBML_DOT__peg_._519.
- 45 UDP-glucose + Prenol-45n teichoic acid => 45 UDP + Prenol-45n teichoic acid-glucose substituted in the cytosol. Poly(glycerol-phosphate) alpha-glucosyltransferase (EC 2.4.1.52), no gene assigned.
- ATP + H2CO3 + Holo-[carboxylase] <=> ADP + Phosphate + H+ + Carboxybiotin-carboxyl-carrier protein in the cytosol. biotin-carboxyl-carrier-protein:carbon-dioxide ligase (ADP-forming) (EC 6.3.4.14), encoded by 1624__SBML_DOT4SBML_DOT__peg_._1864 and 1624__SBML_DOT4SBML_DOT__peg_._77 and 1624__SBML_DOT4SBML_DOT__peg_._79.
- Acetyl-CoA + Carboxybiotin-carboxyl-carrier protein => Malonyl-CoA + Holo-[carboxylase] in the cytosol. Acetyl-CoA:carbon-dioxide ligase (ADP-forming) (EC 6.4.1.2), encoded by 1624__SBML_DOT4SBML_DOT__peg_._80 and 1624__SBML_DOT4SBML_DOT__peg_._81.
- NADH + H+ + Menaquinone 8 => NAD + Menaquinol 8 in the cytosol. NADH dehydrogenase (menaquinone-8 & 0 protons) (EC 1.6.5.3), encoded by 1624__SBML_DOT4SBML_DOT__peg_._1554 or 1624__SBML_DOT4SBML_DOT__peg_._1736 or 1624__SBML_DOT4SBML_DOT__peg_._651.
- ADPglucose + glycogen(n-1) <=> ADP + Glycogen in the cytosol. glycogen synthase (ADPGlc) (EC 2.4.1.21), encoded by 1624__SBML_DOT4SBML_DOT__peg_._903.
- Phosphate + Glycogen <=> Glucose-1-phosphate + glycogen(n-1) in the cytosol. 1,4-alpha-glucan-branching enzyme, encoded by 1624__SBML_DOT4SBML_DOT__peg_._902.
- L-Lactate + Menaquinone 8 => Pyruvate + Menaquinol 8 in the cytosol. L-Lactate dehydrogenase (menaquinone) (EC 1.1.2.3), encoded by 1624__SBML_DOT4SBML_DOT__peg_._1282 or 1624__SBML_DOT4SBML_DOT__peg_._333 or 1624__SBML_DOT4SBML_DOT__peg_._994.
- S-Adenosyl-L-methionine + 2-Demethylmenaquinone 8 => S-Adenosyl-homocysteine + H+ + Menaquinone 8 in the cytosol. S-adenosylmethione:2-demethylmenaquinone methyltransferase, no gene assigned.
- S-Adenosyl-homocysteine + H+ + Menaquinone 7 => S-Adenosyl-L-methionine + 2dmmq7 in the cytosol. S-adenosylmethione:2-demthylmenaquinone methyltransferase (menaquinone 7), no gene assigned.
- NADH + CO2 + PPi + H+ + 2dmmq7 => NAD + 1-4-Dihydroxy-2-naphthoate + all-trans-Heptaprenyl diphosphate in the cytosol. 1,4-dihydroxy-2-naphthoate octaprenyltransferase, no gene assigned.
- Isopentenyldiphosphate + all-trans-Heptaprenyl diphosphate => PPi + H+ + Farnesylfarnesylgeraniol in the cytosol. rxn12008 (EC 2.5.1.-), no gene assigned.